Fatty Acid Degradation in an organism or community that the file does not name
Subsystem of B_uniformis_HM_715 (behzadk/ParaGEM), a genome-scale metabolic model of an organism or community that the file does not name. It holds 3 reactions and 3 genes.
The model file names no subsystems; reactions are grouped by the subsystem or pathway that their identifiers have in BiGG, VMH, KEGG or MetaCyc, so a group may be only a fragment of its pathway.

- Crotonoyl-CoA + H+ + NADH → Butanoyl-CoA + NAD+ in the cytosol. Acyl-CoA dehydrogenase (butanoyl-CoA) (EC 1.3.99.2), encoded by EIY74259_1.
- H+ + Trans-Hex-2-enoyl-CoA + NADH → Hexanoyl-CoA (n-C6:0CoA) + NAD+ in the cytosol. Acyl-CoA dehydrogenase (hexanoyl-CoA) (EC 1.3.1.44), encoded by EIY74259_1.
- ATP + CoA + Tetradecanoate (n-C14:0) → AMP + Diphosphate + Tetradecanoyl-CoA (n-C14:0CoA) in the cytosol. Fatty acid  CoA ligase  tetradecanoate, encoded by EIY72435_1 or EIY77444_1.

Genes: EIY74259_1, EIY72435_1, EIY77444_1